AGORA2 Streptococcus agalactiae SS1218: Glycine, serine, alanine, and threonine metabolism
Organism: Streptococcus agalactiae SS1218
14 reactions and 12 genes.

1. aspartate kinase, irreversible (ASPKi)
   L-aspartate + ATP => 4-Phospho-L-aspartate + ADP  (cytosol)
   Genes: 1266068.3.97.peg

2. aspartate-semialdehyde dehydrogenase (ASAD), EC 1.2.1.11
   L-Aspartate 4-semialdehyde + NADP+ + phosphate <=> 4-Phospho-L-aspartate + H+ + NADPH  (cytosol)
   Genes: 1266068.3.926_2.peg

3. glycerate dehydrogenase (GLYD), EC 1.1.1.29
   H+ + 3-hydroxypyruvate + NADH <=> D-glycerate + NAD+  (cytosol)
   Genes: QZ03_RS07755

4. Glycerate dehydrogenase (NADP) (GLYDy), EC 1.1.1.79, 1.1.1.81
   H+ + 3-hydroxypyruvate + NADPH <=> D-glycerate + NADP+  (cytosol)
   Genes: QZ03_RS07755

5. homoserine dehydrogenase (NADH) (HSDx), EC 1.1.1.3
   L-homoserine + NAD+ <=> L-Aspartate 4-semialdehyde + H+ + NADH  (cytosol)
   Genes: 1266068.3.1004.peg

6. homoserine dehydrogenase (NADPH) (HSDy), EC 1.1.1.3
   L-homoserine + NADP+ <=> L-Aspartate 4-semialdehyde + H+ + NADPH  (cytosol)
   Genes: 1266068.3.1004.peg

7. homoserine kinase (HSK), EC 2.7.1.39
   ATP + L-homoserine => ADP + H+ + O-phosphonato-L-homoserine(2-)  (cytosol)
   Genes: 1266068.3.1003_6.peg

8. Threonine Synthase (THRS), EC 4.2.3.1
   H2O + O-phosphonato-L-homoserine(2-) => phosphate + L-threonine  (cytosol)
   Genes: 1266068.3.211.peg

9. Threonine aldolase (THRAi)
   L-threonine => Acetaldehyde + Glycine  (cytosol)
   Genes: 1266068.3.1548.peg

10. Glycine Hydroxymethyltransferase, Reversible (GHMT2r), EC 2.1.2.1
   L-serine + 5,6,7,8-Tetrahydrofolate <=> Glycine + H2O + 5,10-Methylenetetrahydrofolate  (cytosol)
   Genes: 1266068.3.568.peg or 1266068.3.945.peg

11. L-Threonine Deaminase (THRD_L), EC 4.3.1.19
   L-threonine => 2-Oxobutanoate + Ammonium  (cytosol)

12. 3-Phospho-D-glycerateNAD+ 2-oxidoreductase (PGCDr), EC 1.1.1.95
   3-Phospho-D-glycerate + NAD+ <=> 3-phosphonatooxypyruvate(3-) + H+ + NADH  (cytosol)
   Genes: 1266068.3.1364.peg

13. Phosphoserine Transaminase (PSERT), EC 2.6.1.52
   3-phosphonatooxypyruvate(3-) + L-glutamate => 2-Oxoglutarate + O-Phospho-L-serine  (cytosol)
   Genes: 1266068.3.1366_2.peg

14. Phosphoserine Phosphatase (L-Serine) (PSP_L), EC 3.1.3.3
   H2O + O-Phospho-L-serine => phosphate + L-serine  (cytosol)
   Genes: 1266068.3.554_4.peg